180164.11 (emmamglass/ProbioticsAndWomensHealth): Tryptophan metabolism
Organism: Blautia schinkii
5 reactions and 6 genes.
The model file names no subsystems; reactions are grouped by the subsystem or pathway that their identifiers have in BiGG, VMH, KEGG or MetaCyc, so a group may be only a fragment of its pathway.
Identifiers like lagg:B0E33_10030 are KEGG genes, often of other species, which seem to stand in for this genome's matching genes.

1. Indole Acetamide Hydrolase, EC 3.5.1.4
   Indole-3-acetamide + H2O → Indoleacetate + NH3  (cytosol)
   Genes: lagg:B0E33_10030 or aaqi:AAQM_2467 or vei:Veis_0353

2. Indole-3-acetaldehyde:NAD+ oxidoreductase, EC 1.2.1.3
   Indoleacetaldehyde + H2O + NAD ⇌ NADH + 2 H+ + Indoleacetate  (cytosol)
   Genes: blab:EYS05_02130

3. 2-Aminomuconate Aminohydrolase, EC 3.5.99.5
   o-Aminomuconate + H2O → 4-Oxalocrotonate + NH3  (cytosol)
   Genes: thes:FHQ07_01255

4. Hydorogen-peroxide:hydrogen-peroxide oxidoreductase, EC 1.11.1.21, 1.11.1.6
   2 3-Hydroxyanthranilate + 4 O2 → 2 O2- + Cinnavalininate + 2 H2O2 + 2 H+  (cytosol)
   Genes: rsa:RSal33209_0845

5. 5-Hydroxyindoleacetaldehyde:NAD+ oxidoreductase, EC 1.2.1.3
   5-Hydroxyindoleacetaldehyde + H2O + NAD ⇌ 5-Hydroxyindoleacetate + NADH + 2 H+  (cytosol)
   Genes: blab:EYS05_02130